Reactions with no subsystem in Peptococcaceae bacterium CEB3 (part 1 of 2)
Subsystem of 999898.0 (lanl/friendlyNets), a genome-scale metabolic model of Peptococcaceae bacterium CEB3. It holds 254 reactions and 280 genes.

1. palmitoyl-lipoteichoic acid synthesis (n=24), linked, glucose substituted (rxn10298_c0), EC 2.4.1.52
   24 UDP-glucose + Palmitoyllipoteichoic acid (n=24), linked, unsubstituted <=> 24 UDP + Palmitoyllipoteichoic acid (n=24), linked, glucose substituted  (cytosol)
   Genes: WP_084720036.1

2. FACOAL160(ISO) (rxn05250_c0), EC 6.2.1.3
   fa6 + ATP + CoA => AMP + fa6coa + PPi  (cytosol)
   Genes: WP_053060464.1 or WP_047827858.1 or WP_047827881.1 or WP_047827628.1 or WP_084719744.1 or WP_053060875.1 or WP_053060465.1 or WP_047831596.1 or WP_047830680.1 or WP_047827880.1 or WP_084719742.1 or WP_047831545.1 or WP_047829498.1 or WP_084719885.1 or WP_047829978.1 or WP_047829450.1

3. DNA replication (rxn13783_c0)
   => DNA replication  (cytosol)
   Genes: (WP_047827503.1 and WP_047831061.1 and (WP_047831084.1 or WP_047828449.1) and (WP_160310135.1 or WP_047829128.1) and WP_084720155.1 and WP_084719333.1 and (WP_047828115.1 or WP_084719578.1 or WP_047828960.1) and WP_047828642.1 and WP_047829165.1 and WP_047829709.1 and WP_047830714.1 and (WP_084719650.1 or WP_047828116.1 or WP_047828689.1) and WP_047827576.1 and WP_047831060.1 and (WP_047828334.1 or WP_047827546.1 or WP_047829620.1) and WP_047828670.1 and WP_084719582.1) or WP_047830739.1 or WP_084719325.1

4. biomass (bio1)
   0.00719528 Heme + 0.00309563 tcam + 0.00719528 Ca2+ + 0.00309563 Stearoyllipoteichoic acid (n=24), linked, D-alanine substituted + 0.0116907 dGTP + 0.00719528 S-Adenosyl-L-methionine + 0.409331 Glycine + 0.176189 L-Phenylalanine + RNA transcription + Protein biosynthesis + 0.00719528 Siroheme + 0.161028 L-Proline + 0.00719528 Calomide + 0.00719528 Mn2+ + 0.00719528 Tetrahydrofolate + 0.00719528 FAD + 0.0544956 L-Tryptophan + 0.0151845 TTP + 0.0424026 GTP + 0.00309563 glycerol teichoic acid (n=45), linked, unsubstituted + 0.11104 L-Tyrosine + 0.0251172 Phosphatidylglycerol dioctadecanoyl + 0.186842 L-Threonine + 0.00309563 Stearoyllipoteichoic acid (n=24), linked, unsubstituted + 0.267561 L-Alanine + 0.00719528 Sulfate + 0.0261242 CTP + 0.00309563 Stearoyllipoteichoic acid (n=24), linked, glucose substituted + 0.261005 L-Glutamine + 0.0251172 phosphatidylethanolamine dioctadecanoyl + 41.2914 ATP + 0.00719528 NADP + 0.056954 L-Cysteine + 0.00719528 Fe2+ + 0.00719528 BIOT + 0.193398 L-Arginine + 0.00719528 Putrescine + 0.34746 L-Leucine + 0.00719528 UDP-N-acetylglucosamine + 0.0251172 Stearoylcardiolipin (B. subtilis) + 0.00719528 CoA + 0.00719528 ACP + 0.00719528 Spermidine + 0.00309563 Stearoyllipoteichoic acid (n=24), linked, N-acetyl-D-glucosamine + 0.148326 L-Aspartate + 0.00719528 TPP + 0.00309563 glycerol teichoic acid (n=45), linked, D-ala substituted + 0.00719528 Mg + 0.00309563 Bactoprenyl diphosphate + 0.00719528 NAD + DNA replication + 0.261005 L-Glutamate + 0.00309563 Peptidoglycan polymer (n subunits) + 0.0151845 dATP + 0.00719528 FMN + 0.00719528 K+ + 0.216753 L-Serine + 0.00719528 GSH + 0.00719528 Zn2+ + 0.00719528 Menaquinone 8 + 0.307716 L-Valine + 0.148326 L-Asparagine + 41.257 H+ + 0.0819482 L-Histidine + 0.113498 L-Methionine + 0.00719528 Cl- + 0.0116907 dCTP + 0.00719528 Riboflavin + 0.270429 L-Isoleucine + 0.0282247 UTP + 0.00719528 5-Methyltetrahydrofolate + 0.00719528 fe3 + 0.323695 L-Lysine + 0.00719528 10-Formyltetrahydrofolate + 0.00309563 glycerol teichoic acid (n=45), linked, glucose substituted + 0.00719528 Ubiquinone-8 + 0.00719528 Co2+ + 0.00719528 Cu2+ + 0.00719528 Pyridoxal phosphate + 0.00719528 2-Demethylmenaquinone 8 => Biomass + 0.00719528 Cobinamide + 41.2498 Phosphate + 0.00719528 apo-ACP + 0.00719528 Dimethylbenzimidazole + 41.257 ADP + 0.0123825 Peptidoglycan polymer (n-1 subunits) + 45.354 H2O + 0.184897 PPi  (cytosol)

5. Teichoic acid (glucose substituted) export (rxn10195_c0), EC 3.6.3.40
   Prenol-45n teichoic acid-glucose substituted + Peptidoglycan polymer (n-1 subunits) <=> glycerol teichoic acid (n=45), linked, glucose substituted + H+ + Undecaprenylphosphate  (cytosol)
   Genes: WP_047831257.1

6. Teichoic acid (unsubstituted) export (rxn10194_c0), EC 3.6.3.40
   Prenol-45n teichoic acid + Peptidoglycan polymer (n-1 subunits) <=> glycerol teichoic acid (n=45), linked, unsubstituted + H+ + Undecaprenylphosphate  (cytosol)
   Genes: WP_047831257.1

7. Teichoic acid (D-alanine substituted) export (rxn10196_c0), EC 3.6.3.40
   Prenol-45n teichoic acid-alanine substituted + Peptidoglycan polymer (n-1 subunits) <=> glycerol teichoic acid (n=45), linked, D-ala substituted + H+ + Undecaprenylphosphate  (cytosol)
   Genes: WP_047831257.1

8. Peptidoglycan subunit synthesis (rxn10199_c0)
   Undecaprenyl-diphospho-N-acetylmuramoyl--N-acetylglucosamine-L-ala-D-glu-meso-2-6-diaminopimeloyl-D-ala-D-ala + Peptidoglycan polymer (n-1 subunits) <=> Bactoprenyl diphosphate + Peptidoglycan polymer (n subunits)  (cytosol)
   Genes: WP_047829269.1 or WP_084720127.1

9. aminopeptidase (rxn12637_c0), EC 3.4.13.18
   gly-asp-L + H2O <=> Glycine + L-Aspartate  (cytosol)
   Genes: WP_047830805.1 or WP_047829310.1 or WP_047828747.1 or WP_047828276.1 or WP_047830944.1 or WP_047830100.1 or WP_047828276.1 or WP_047830944.1 or WP_047830100.1

10. Gly-Phe aminopeptidase (rxn12846_c0), EC 3.4.11.2
   Gly-Phe + H2O <=> L-Phenylalanine + Glycine  (cytosol)
   Genes: WP_047830805.1 or WP_047829310.1 or WP_047828747.1 or WP_047828276.1 or WP_047830944.1 or WP_047830100.1 or WP_047828276.1 or WP_047830944.1 or WP_047830100.1

11. aminopeptidase (rxn12641_c0), EC 3.4.13.18
   H2O + L-alanylglycine <=> L-Alanine + Glycine  (cytosol)
   Genes: WP_047830805.1 or WP_047829310.1 or WP_047828747.1 or WP_047828276.1 or WP_047830944.1 or WP_047830100.1 or WP_047828276.1 or WP_047830944.1 or WP_047830100.1

12. Gly-Try aminopeptidase (rxn12847_c0), EC 3.4.11.2
   Gly-Tyr + H2O <=> L-Tyrosine + Glycine  (cytosol)
   Genes: WP_047830805.1 or WP_047829310.1 or WP_047828747.1 or WP_047828276.1 or WP_047830944.1 or WP_047830100.1 or WP_047828276.1 or WP_047830944.1 or WP_047830100.1

13. aminopeptidase (rxn12646_c0), EC 3.4.13.18
   Gly-Gln + H2O <=> Glycine + L-Glutamine  (cytosol)
   Genes: WP_047830805.1 or WP_047829310.1 or WP_047828747.1 or WP_047828276.1 or WP_047830944.1 or WP_047830100.1 or WP_047828276.1 or WP_047830944.1 or WP_047830100.1

14. Gly-Cys aminopeptidase (rxn12844_c0), EC 3.4.11.2
   Gly-Cys + H2O <=> Glycine + L-Cysteine  (cytosol)
   Genes: WP_047830805.1 or WP_047829310.1 or WP_047828747.1 or WP_047828276.1 or WP_047830944.1 or WP_047830100.1 or WP_047828276.1 or WP_047830944.1 or WP_047830100.1

15. methionyl aminopeptidase (rxn12634_c0)
   gly-glu-L + H2O <=> L-Glutamate + Glycine  (cytosol)
   Genes: WP_047830805.1 or WP_047829310.1 or WP_047828747.1 or WP_047828276.1 or WP_047830944.1 or WP_047830100.1 or WP_047828276.1 or WP_047830944.1 or WP_047830100.1

16. 10-Formyltetrahydrofolate:L-glutamate ligase (ADP-forming) (rxn01210_c0), EC 6.3.2.12, 6.3.2.17
   10-Formyltetrahydrofolate + ATP + L-Glutamate => 10-Formyl-THF-L-glutamate + ADP + Phosphate + H+  (cytosol)
   Genes: WP_084720085.1 and WP_084720085.1

17. methionyl aminopeptidase (rxn12640_c0)
   H2O + ala-L-glu-L <=> L-Glutamate + L-Alanine  (cytosol)
   Genes: WP_047830805.1 or WP_047829310.1 or WP_047828747.1 or WP_047828276.1 or WP_047830944.1 or WP_047830100.1 or WP_047828276.1 or WP_047830944.1 or WP_047830100.1

18. gamma-glutamyltranspeptidase family protein (rxn02792_c0), EC 2.3.2.2
   L-Glutamate + H+ + L-3-Cyanoalanine => gamma-Glutamyl-3-aminopropiononitrile + H2O + CO2  (cytosol)
   Genes: WP_047828750.1 or WP_047828179.1

19. methionyl aminopeptidase (rxn12644_c0)
   H2O + ala-L-Thr-L <=> L-Threonine + L-Alanine  (cytosol)
   Genes: WP_047830805.1 or WP_047829310.1 or WP_047828747.1 or WP_047828276.1 or WP_047830944.1 or WP_047830100.1 or WP_047828276.1 or WP_047830944.1 or WP_047830100.1

20. aminopeptidase (rxn12639_c0), EC 3.4.13.18
   Ala-Gln + H2O <=> L-Alanine + L-Glutamine  (cytosol)
   Genes: WP_047830805.1 or WP_047829310.1 or WP_047828747.1 or WP_047828276.1 or WP_047830944.1 or WP_047830100.1 or WP_047828276.1 or WP_047830944.1 or WP_047830100.1

21. aminopeptidase (rxn12633_c0), EC 3.4.13.18
   H2O + ala-L-asp-L <=> L-Alanine + L-Aspartate  (cytosol)
   Genes: WP_047830805.1 or WP_047829310.1 or WP_047828747.1 or WP_047828276.1 or WP_047830944.1 or WP_047830100.1 or WP_047828276.1 or WP_047830944.1 or WP_047830100.1

22. aminopeptidase (rxn12642_c0), EC 3.4.13.18
   Ala-His + H2O <=> L-Alanine + L-Histidine  (cytosol)
   Genes: WP_047830805.1 or WP_047829310.1 or WP_047828747.1 or WP_047828276.1 or WP_047830944.1 or WP_047830100.1 or WP_047828276.1 or WP_047830944.1 or WP_047830100.1

23. methionyl aminopeptidase (rxn12636_c0)
   met-L-ala-L + H2O + H+ <=> L-Alanine + L-Methionine  (cytosol)
   Genes: WP_047830805.1 or WP_047829310.1 or WP_047828747.1 or WP_047828276.1 or WP_047830944.1 or WP_047830100.1 or WP_047828276.1 or WP_047830944.1 or WP_047830100.1

24. aminopeptidase (rxn12635_c0), EC 3.4.13.18
   H2O + Gly-Met <=> Glycine + L-Methionine  (cytosol)
   Genes: WP_047830805.1 or WP_047829310.1 or WP_047828747.1 or WP_047828276.1 or WP_047830944.1 or WP_047830100.1 or WP_047828276.1 or WP_047830944.1 or WP_047830100.1

25. Gly-Leu aminopeptidase (rxn12845_c0), EC 3.4.11.2
   Gly-Leu + H2O <=> Glycine + L-Leucine  (cytosol)
   Genes: WP_047830805.1 or WP_047829310.1 or WP_047828747.1 or WP_047828276.1 or WP_047830944.1 or WP_047830100.1 or WP_047828276.1 or WP_047830944.1 or WP_047830100.1

26. methionyl aminopeptidase (rxn12645_c0)
   H2O + gly-asn-L <=> Glycine + L-Asparagine  (cytosol)
   Genes: WP_047830805.1 or WP_047829310.1 or WP_047828747.1 or WP_047828276.1 or WP_047830944.1 or WP_047830100.1 or WP_047828276.1 or WP_047830944.1 or WP_047830100.1

27. anteisopentadecanoyl-UDP-glucosyltransferase (monoglucosyl) (rxn10287_c0)
   1,2-Dianteisopentadecanoyl-sn-glycerol + UDP-glucose <=> UDP + Monoglucosyl-1,2 dianteisopentadecanoylglycerol  (cytosol)
   Genes: WP_047831362.1

28. anteisopentadecanoyl-UDP-glucosyltransferase (diglucosyl) (rxn10278_c0)
   Monoglucosyl-1,2 dianteisopentadecanoylglycerol + UDP-glucose <=> Diglucosyl-1,2 dianteisopentadecanoylglycerol + UDP  (cytosol)
   Genes: WP_047831362.1

29. succinate dehyrdogenase (rxn10126_c0)
   FADH2 + Ubiquinone-8 => FAD + H+ + Ubiquinol-8  (cytosol)
   Genes: WP_047830049.1 or WP_047831778.1

30. 1-tetradecanoyl-sn-glycerol 3-phosphate O-acyltransferase (n-C14:0) (rxn08084_c0), EC 2.3.1.51
   Myristoyl-ACP + 1-tetradecanoyl-sn-glycerol 3-phosphate + H+ => ACP + 1,2-ditetradecanoyl-sn-glycerol 3-phosphate  (cytosol)
   Genes: WP_047829925.1 or WP_160310155.1

31. acyl-[acyl-carrier-protein] synthetase  (n-C16:1) (rxn08017_c0), EC 6.2.1.20
   hexadecenoate + ATP + ACP => Hexadecenoyl-ACP + PPi + AMP + 2 H+  (cytosol)
   Genes: WP_047829616.1

32. laurate-[acyl-carrier-protein] ligase (rxn08020_c0), EC 6.2.1.20
   ddca + ATP + ACP => PPi + AMP + H+ + Dodecanoyl-ACP  (cytosol)
   Genes: WP_047829616.1

33. glycerol-3-phosphate acyltransferase (C12:0) (rxn08546_c0), EC 2.3.1.15
   Glycerol-3-phosphate + Dodecanoyl-ACP => 1-dodecanoyl-sn-glycerol 3-phosphate + ACP  (cytosol)
   Genes: WP_047829616.1

34. acyl-[acyl-carrier-protein] synthetase  (n-C14:1) (rxn08015_c0), EC 6.2.1.20
   tetradecenoate + ATP + ACP => PPi + AMP + 2 H+ + Tetradecenoyl-ACP  (cytosol)
   Genes: WP_047829616.1

35. glycerol-3-phosphate acyltransferase (C14:1) (rxn08548_c0), EC 2.3.1.15
   Tetradecenoyl-ACP + 2 H+ + Glycerol-3-phosphate => 1-tetradec-7-enoyl-sn-glycerol 3-phosphate + ACP  (cytosol)
   Genes: WP_047829616.1

36. CDP-diacylglycerol synthetase (n-C14:0) (rxn08307_c0), EC 2.7.7.41
   CTP + 1,2-ditetradecanoyl-sn-glycerol 3-phosphate => PPi + H+ + CDP-1,2-ditetradecanoylglycerol  (cytosol)
   Genes: WP_047827515.1

37. Phosphatidylserine syntase (n-C14:0) (rxn09206_c0), EC 2.7.8.8
   CDP-1,2-ditetradecanoylglycerol + L-Serine => phosphatidylserine ditetradecanoyl + CMP + 2 H+  (cytosol)
   Genes: WP_047829426.1

38. Phosphatidylserine decarboxylase (n-C14:0) (rxn09198_c0), EC 4.1.1.65
   2 H+ + phosphatidylserine ditetradecanoyl => phosphatidylethanolamine ditetradecanoyl + CO2  (cytosol)
   Genes: WP_047829427.1

39. Phosphatidylglycerol synthase (n-C14:0) (rxn09109_c0), EC 2.7.8.5
   Glycerol-3-phosphate + CDP-1,2-ditetradecanoylglycerol <=> Phosphatidylglycerophosphate ditetradecanoyl + CMP  (cytosol)
   Genes: WP_047828562.1

40. 12-methyl-3-hydroxy-tetra-decanoyl-ACP hydro-lyase (rxn05377_c0), EC 4.2.1.0
   12-methyl-3-hydroxy-tetra-decanoyl-ACP <=> 12-methyl-trans-tetra-dec-2-enoyl-ACP + H2O  (cytosol)
   Genes: WP_047831139.1

41. diacylglycerol kinase (n-C14:1) (rxn08296_c0), EC 2.7.1.107
   1,2-Diacyl-sn-glycerol ditetradec-7-enoyl + ATP => 1,2-ditetradec-7-enoyl-sn-glycerol 3-phosphate + ADP  (cytosol)
   Genes: WP_047830730.1

42. CDP-diacylglycerol synthetase (n-C14:1) (rxn08308_c0), EC 2.7.7.41
   CTP + 1,2-ditetradec-7-enoyl-sn-glycerol 3-phosphate => CDP-1,2-ditetradec-7-enoylglycerol + PPi + H+  (cytosol)
   Genes: WP_047827515.1

43. Phosphatidylglycerol synthase (n-C14:1) (rxn09110_c0), EC 2.7.8.5
   Glycerol-3-phosphate + CDP-1,2-ditetradec-7-enoylglycerol <=> Phosphatidylglycerophosphate ditetradec-7-enoyl + CMP  (cytosol)
   Genes: WP_047828562.1

44. Phosphatidylserine syntase (n-C14:1) (rxn09207_c0), EC 2.7.8.8
   L-Serine + CDP-1,2-ditetradec-7-enoylglycerol => CMP + 2 H+ + phosphatidylserine ditetradec-7-enoyl  (cytosol)
   Genes: WP_047829426.1

45. Phosphatidylserine decarboxylase (n-C14:1) (rxn09199_c0), EC 4.1.1.65
   phosphatidylserine ditetradec-7-enoyl + 2 H+ => phosphatidylethanolamine ditetradec-7-enoyl + CO2  (cytosol)
   Genes: WP_047829427.1

46. anteisoheptadecanoyl-Diacylglycerol kinase (rxn10254_c0), EC 2.7.1.107
   1,2-Dianteisoheptadecanoyl-sn-glycerol + ATP <=> 1,2-dianteisoheptadecanoyl-sn-glycerol 3-phosphate + ADP  (cytosol)
   Genes: WP_047830730.1

47. anteisoheptadecanoyl-phosphatidate cytidylyltransferase (rxn10221_c0), EC 2.7.7.41
   CTP + 1,2-dianteisoheptadecanoyl-sn-glycerol 3-phosphate => PPi + H+ + CDP-1,2-dianteisoheptadecanoylglycerol  (cytosol)
   Genes: WP_047827515.1

48. anteisoheptadecanoyl-CDPdiacylglycerol-serine O-phosphatidyltransferase (rxn10227_c0), EC 2.7.8.8
   CDP-1,2-dianteisoheptadecanoylglycerol + L-Serine => Dianteisoheptadecanoylphosphatidylserine + CMP + 2 H+  (cytosol)
   Genes: WP_047829426.1

49. anteisoheptadecanoyl-phosphatidylserine decarboxylase (rxn10233_c0), EC 4.1.1.65
   2 H+ + Dianteisoheptadecanoylphosphatidylserine => Dianteisoheptadecanoylphosphatidylethanolamine + CO2  (cytosol)
   Genes: WP_047829427.1

50. anteisoheptadecanoyl-CDPdiacylglycerol:sn-glycerol-3-phosphate 3-phosphatidyltransferase (rxn10260_c0), EC 2.7.8.5
   Glycerol-3-phosphate + CDP-1,2-dianteisoheptadecanoylglycerol <=> Dianteisoheptadecanoylphosphatidylglycerophosphate + CMP  (cytosol)
   Genes: WP_047828562.1

51. Glycerophosphodiester phosphodiesterase (Glycerophosphoglycerol) (rxn08669_c0), EC 3.1.4.46
   Glycerophosphoglycerol + H2O => H+ + Glycerol-3-phosphate + Glycerol  (cytosol)
   Genes: WP_053060844.1

52. isopentadecanoyl-CDPdiacylglycerol:sn-glycerol-3-phosphate 3-phosphatidyltransferase (rxn10262_c0), EC 2.7.8.5
   Glycerol-3-phosphate + CDP-1,2-diisopentadecanoylglycerol <=> Diisopentadecanoylphosphatidylglycerophosphate + CMP  (cytosol)
   Genes: WP_047828562.1

53. anteisopentadecanoyl-CDPdiacylglycerol:sn-glycerol-3-phosphate 3-phosphatidyltransferase (rxn10263_c0), EC 2.7.8.5
   Glycerol-3-phosphate + CDP-1,2-dianteisopentadecanoylglycerol <=> Dianteisopentadecanoylphosphatidylglycerophosphate + CMP  (cytosol)
   Genes: WP_047828562.1

54. Phosphatidylglycerol synthase (n-C16:0) (rxn09111_c0), EC 2.7.8.5
   CDP-1,2-dihexadecanoylglycerol + Glycerol-3-phosphate <=> Phosphatidylglycerophosphate dihexadecanoyl + CMP  (cytosol)
   Genes: WP_047828562.1

55. Phosphatidylglycerol synthase (n-C18:1) (rxn09114_c0), EC 2.7.8.5
   CDP-1,2-dioctadec-11-enoylglycerol + Glycerol-3-phosphate <=> Phosphatidylglycerophosphate dioctadec-11-enoyl + CMP  (cytosol)
   Genes: WP_047828562.1

56. isohexadecanoyl-CDPdiacylglycerol:sn-glycerol-3-phosphate 3-phosphatidyltransferase (rxn10264_c0), EC 2.7.8.5
   Glycerol-3-phosphate + CDP-1,2-diisohexadecanoylglycerol <=> Diisohexadecanoylphosphatidylglycerophosphate + CMP  (cytosol)
   Genes: WP_047828562.1

57. glycerol-3-phosphate dehydrogenase (menaquinone-8) (rxn08557_c0), EC 1.1.99.5
   Glycerol-3-phosphate + Menaquinone 8 => Glycerone-phosphate + Menaquinol 8  (cytosol)
   Genes: WP_047831311.1 or (WP_047830684.1 and WP_047830595.1)

58. fumarate reductase (rxn08527_c0), EC 1.3.99.1
   Menaquinol 8 + Fumarate <=> Menaquinone 8 + Succinate  (cytosol)
   Genes: WP_047830049.1 or WP_047831778.1

59. fumarate reductase (rxn08528_c0), EC 1.3.99.1
   Fumarate + 2-Demethylmenaquinol 8 <=> 2-Demethylmenaquinone 8 + Succinate  (cytosol)
   Genes: WP_047830049.1 or WP_047831778.1

60. Trimethylamine N-oxide reductase (demethylmenaquinol 8) (rxn09315_c0)
   (CH3)3NO + H+ + 2-Demethylmenaquinol 8 <=> (CH3)3N + H2O + 2-Demethylmenaquinone 8  (cytosol)
   Genes: WP_047831191.1 or WP_047831188.1 or WP_047831190.1 or WP_047831189.1 or WP_047831192.1

61. Dimethyl sulfoxide reductase (Demethylmenaquinol 8) (rxn08356_c0)
   DMSO + 2-Demethylmenaquinol 8 <=> H2O + Methyl sulfide + 2-Demethylmenaquinone 8  (cytosol)
   Genes: WP_047831191.1 or WP_047831188.1 or WP_047831190.1 or WP_047831189.1 or WP_047831192.1

62. Dimethyl sulfoxide reductase (Menaquinol 8) (rxn08354_c0)
   DMSO + Menaquinol 8 <=> Methyl sulfide + H2O + Menaquinone 8  (cytosol)
   Genes: WP_047831191.1 or WP_047831188.1 or WP_047831190.1 or WP_047831189.1 or WP_047831192.1

63. L-Lactate dehydrogenase (menaquinone) (rxn08793_c0), EC 1.1.2.3
   L-Lactate + Menaquinone 8 => Pyruvate + Menaquinol 8  (cytosol)
   Genes: WP_047831159.1 or WP_047831960.1

64. UTP:pyruvate 2-O-phosphotransferase (rxn00460_c0), EC 2.7.1.40
   UTP + Pyruvate => UDP + Phosphoenolpyruvate + H+  (cytosol)
   Genes: WP_047831863.1

65. pyruvate ferredoxin oxidoreductase (rxn05938_c0), EC 1.2.7.1
   Reducedferredoxin + CO2 + Acetyl-CoA + H+ <=> Oxidizedferredoxin + CoA + Pyruvate  (cytosol)
   Genes: WP_047828760.1 or WP_047828759.1 or WP_047829489.1 or WP_047828761.1 or WP_047828759.1 or WP_047827598.1 or WP_047831598.1 or WP_047831279.1 or WP_047829877.1 or WP_047828762.1 or WP_047829488.1

66. CTP:pyruvate 2-O-phosphotransferase (rxn00411_c0), EC 2.7.1.40
   Pyruvate + CTP => Phosphoenolpyruvate + H+ + CDP  (cytosol)
   Genes: WP_047831863.1

67. pyruvate carboxylase (rxn11274_c0)
   H2O + ATP + CO2 + Pyruvate => ADP + Phosphate + Oxaloacetate + 2 H+  (cytosol)

68. citrate oxaloacetate-lyase (forming acetate from the pro-S carboxymethyl group of citrate) (rxn00265_c0), EC 4.1.3.6
   Citrate <=> Acetate + Oxaloacetate  (cytosol)
   Genes: WP_047832023.1 or WP_047831892.1 or WP_047831893.1

69. 3-(indol-3-yl)pyruvate:ferredoxin oxidoreductase (decarboxylating,CoA-indole-acetylating) (rxn07193_c0), EC 1.2.7.8
   Indolepyruvate + CoA + Oxidizedferredoxin <=> S-2-(Indol-3-yl)acetyl-CoA + CO2 + Reducedferredoxin  (cytosol)
   Genes: WP_047829456.1 or WP_047829459.1 or WP_047829460.1 or WP_047829457.1

70. Glycolate oxidase (rxn08656_c0)
   Glycolate + Menaquinone 8 => Glyoxalate + Menaquinol 8  (cytosol)
   Genes: (WP_047831333.1 or WP_053060754.1 or WP_047829980.1) and WP_047831332.1 and WP_047831331.1

71. aldehyde dehydrogenase (glyoxylate, NAD) (rxn05734_c0)
   Glyoxalate + H2O + NAD <=> Oxalate + NADH + 2 H+  (cytosol)
   Genes: WP_047829680.1 or WP_047828042.1 or WP_047828402.1

72. Glycolate oxidase (rxn08655_c0)
   Glycolate + Ubiquinone-8 <=> Glyoxalate + Ubiquinol-8  (cytosol)
   Genes: (WP_047831333.1 or WP_053060754.1 or WP_047829980.1) and WP_047831332.1 and WP_047831331.1

73. RXN-13329 (rxn23589_c0)
   NH3 + Glyoxalate => H2O + Iminoglycine  (cytosol)

74. Glycolate oxidase (rxn08657_c0)
   Glycolate + 2-Demethylmenaquinone 8 => Glyoxalate + 2-Demethylmenaquinol 8  (cytosol)
   Genes: (WP_047831333.1 or WP_053060754.1 or WP_047829980.1) and WP_047831332.1 and WP_047831331.1

75. Phosphatidylglycerol synthase (n-C18:0) (rxn09113_c0), EC 2.7.8.5
   Glycerol-3-phosphate + CDP-1,2-dioctadecanoylglycerol <=> Phosphatidylglycerophosphate dioctadecanoyl + CMP  (cytosol)
   Genes: WP_047828562.1

76. phosphatidylglycerol phosphate phosphatase (n-C18:0) (rxn09106_c0), EC 3.1.3.27
   H2O + Phosphatidylglycerophosphate dioctadecanoyl => Phosphate + H+ + Phosphatidylglycerol dioctadecanoyl  (cytosol)

77. stearoyl-cardiolipin synthase (rxn10336_c0)
   2 Phosphatidylglycerol dioctadecanoyl <=> Glycerol + Stearoylcardiolipin (B. subtilis)  (cytosol)
   Genes: WP_047828982.1

78. isoheptadecanoyl-cardiolipin synthase (rxn10337_c0)
   2 Diisoheptadecanoylphosphatidylglycerol <=> Isoheptadecanoylcardiolipin (B. subtilis) + Glycerol  (cytosol)
   Genes: WP_047828982.1

79. anteisoheptadecanoyl-cardiolipin synthase (rxn10338_c0)
   2 Dianteisoheptadecanoylphosphatidylglycerol <=> Anteisoheptadecanoylcardiolipin (B. subtilis) + Glycerol  (cytosol)
   Genes: WP_047828982.1

80. myristoyl-cardiolipin synthase (rxn10335_c0)
   2 Phosphatidylglycerol ditetradecanoyl <=> Myristoylcardiolipin (B. subtilis) + Glycerol  (cytosol)
   Genes: WP_047828982.1

81. isohexadecanoyl-cardiolipin synthase (rxn10342_c0)
   2 Diisohexadecanoylphosphatidylglycerol <=> Isohexadecanoylcardiolipin (B. subtilis) + Glycerol  (cytosol)
   Genes: WP_047828982.1

82. isopentadecanoyl-cardiolipin synthase (rxn10340_c0)
   2 Diisopentadecanoylphosphatidylglycerol <=> Isopentadecanoylcardiolipin (B. subtilis) + Glycerol  (cytosol)
   Genes: WP_047828982.1

83. palmitoyl-cardiolipin synthase (rxn10334_c0)
   2 Phosphatidylglycerol dihexadecanoyl <=> Palmitoylcardiolipin (B. subtilis) + Glycerol  (cytosol)
   Genes: WP_047828982.1

84. isotetradecanoyl-cardiolipin synthase (rxn10339_c0)
   2 Diisotetradecanoylphosphatidylglycerol <=> Isotetradecanoylcardiolipin (B. subtilis) + Glycerol  (cytosol)
   Genes: WP_047828982.1

85. anteisopentadecanoyl-cardiolipin synthase (rxn10341_c0)
   2 Dianteisopentadecanoylphosphatidylglycerol <=> Anteisopentadecanoylcardiolipin (B. subtilis) + Glycerol  (cytosol)
   Genes: WP_047828982.1

86. Glycerophosphodiester phosphodiesterase (Glycerophosphoserine) (rxn08668_c0), EC 3.1.4.46
   Glycerophosphoserine + H2O <=> L-Serine + H+ + Glycerol-3-phosphate  (cytosol)
   Genes: WP_053060844.1

87. isohexadecanoyl-CDPdiacylglycerol-serine O-phosphatidyltransferase (rxn10231_c0), EC 2.7.8.8
   CDP-1,2-diisohexadecanoylglycerol + L-Serine => Diisohexadecanoylphosphatidylserine + CMP + 2 H+  (cytosol)
   Genes: WP_047829426.1

88. isohexadecanoyl-phosphatidylserine decarboxylase (rxn10237_c0), EC 4.1.1.65
   2 H+ + Diisohexadecanoylphosphatidylserine => Diisohexadecanoylphosphatidylethanolamine + CO2  (cytosol)
   Genes: WP_047829427.1

89. isotetradecanoyl-CDPdiacylglycerol-serine O-phosphatidyltransferase (rxn10228_c0), EC 2.7.8.8
   CDP-1,2-diisotetradecanoylglycerol + L-Serine => Diisotetradecanoylphosphatidylserine + CMP + 2 H+  (cytosol)
   Genes: WP_047829426.1

90. isotetradecanoyl-phosphatidylserine decarboxylase (rxn10234_c0), EC 4.1.1.65
   2 H+ + Diisotetradecanoylphosphatidylserine => Diisotetradecanoylphosphatidylethanolamine + CO2  (cytosol)
   Genes: WP_047829427.1

91. Phosphatidylserine syntase (n-C16:1) (rxn09209_c0), EC 2.7.8.8
   CDP-1,2-dihexadec-9-enoylglycerol + L-Serine => phosphatidylserine dihexadec-9-enoyl + CMP + 2 H+  (cytosol)
   Genes: WP_047829426.1

92. Phosphatidylserine decarboxylase (n-C16:1) (rxn09201_c0), EC 4.1.1.65
   2 H+ + phosphatidylserine dihexadec-9-enoyl => phosphatidylethanolamine dihexadec-9enoyl + CO2  (cytosol)
   Genes: WP_047829427.1

93. anteisopentadecanoyl-CDPdiacylglycerol-serine O-phosphatidyltransferase (rxn10230_c0), EC 2.7.8.8
   CDP-1,2-dianteisopentadecanoylglycerol + L-Serine => Dianteisopentadecanoylphosphatidylserine + CMP + 2 H+  (cytosol)
   Genes: WP_047829426.1

94. anteisopentadecanoyl-phosphatidylserine decarboxylase (rxn10236_c0), EC 4.1.1.65
   2 H+ + Dianteisopentadecanoylphosphatidylserine => Dianteisopentadecanoylphosphatidylethanolamine + CO2  (cytosol)
   Genes: WP_047829427.1

95. Phosphatidylserine syntase (n-C18:0) (rxn09210_c0), EC 2.7.8.8
   L-Serine + CDP-1,2-dioctadecanoylglycerol => CMP + 2 H+ + phosphatidylserine dioctadecanoyl  (cytosol)
   Genes: WP_047829426.1

96. Phosphatidylserine decarboxylase (n-C18:0) (rxn09202_c0), EC 4.1.1.65
   phosphatidylserine dioctadecanoyl + 2 H+ => phosphatidylethanolamine dioctadecanoyl + CO2  (cytosol)
   Genes: WP_047829427.1

97. Phosphatidylserine syntase (n-C12:0) (rxn09205_c0), EC 2.7.8.8
   L-Serine + CDP-1,2-didodecanoylglycerol => CMP + 2 H+ + phosphatidylserine didodecanoyl  (cytosol)
   Genes: WP_047829426.1

98. Phosphatidylserine decarboxylase (n-C12:0) (rxn09197_c0), EC 4.1.1.65
   phosphatidylserine didodecanoyl + 2 H+ => phosphatidylethanolamine didodecanoyl + CO2  (cytosol)
   Genes: WP_047829427.1

99. isopentadecanoyl-CDPdiacylglycerol-serine O-phosphatidyltransferase (rxn10229_c0), EC 2.7.8.8
   L-Serine + CDP-1,2-diisopentadecanoylglycerol => CMP + 2 H+ + Diisopentadecanoylphosphatidylserine  (cytosol)
   Genes: WP_047829426.1

100. isopentadecanoyl-phosphatidylserine decarboxylase (rxn10235_c0), EC 4.1.1.65
   Diisopentadecanoylphosphatidylserine + 2 H+ => Diisopentadecanoylphosphatidylethanolamine + CO2  (cytosol)
   Genes: WP_047829427.1

101. isoheptadecanoyl-CDPdiacylglycerol-serine O-phosphatidyltransferase (rxn10226_c0), EC 2.7.8.8
   CDP-1,2-diisoheptadecanoylglycerol + L-Serine => Diisoheptadecanoylphosphatidylserine + CMP + 2 H+  (cytosol)
   Genes: WP_047829426.1

102. isoheptadecanoyl-phosphatidylserine decarboxylase (rxn10232_c0), EC 4.1.1.65
   2 H+ + Diisoheptadecanoylphosphatidylserine => Diisoheptadecanoylphosphatidylethanolamine + CO2  (cytosol)
   Genes: WP_047829427.1

103. Phosphatidylserine syntase (n-C18:1) (rxn09211_c0), EC 2.7.8.8
   L-Serine + CDP-1,2-dioctadec-11-enoylglycerol => phosphatidylserine dioctadec-11-enoyl + CMP + 2 H+  (cytosol)
   Genes: WP_047829426.1

104. Phosphatidylserine decarboxylase (n-C18:1) (rxn09203_c0), EC 4.1.1.65
   2 H+ + phosphatidylserine dioctadec-11-enoyl => phosphatidylethanolamine dioctadec-11-enoyl + CO2  (cytosol)
   Genes: WP_047829427.1

105. Phosphatidylserine syntase (n-C16:0) (rxn09208_c0), EC 2.7.8.8
   L-Serine + CDP-1,2-dihexadecanoylglycerol => CMP + 2 H+ + phosphatidylserine dihexadecanoyl  (cytosol)
   Genes: WP_047829426.1

106. Phosphatidylserine decarboxylase (n-C16:0) (rxn09200_c0), EC 4.1.1.65
   phosphatidylserine dihexadecanoyl + 2 H+ => phosphatidylethanolamine dihexadecanoyl + CO2  (cytosol)
   Genes: WP_047829427.1

107. isoheptadecanoyl-CDPdiacylglycerol:sn-glycerol-3-phosphate 3-phosphatidyltransferase (rxn10259_c0), EC 2.7.8.5
   Glycerol-3-phosphate + CDP-1,2-diisoheptadecanoylglycerol <=> Diisoheptadecanoylphosphatidylglycerophosphate + CMP  (cytosol)
   Genes: WP_047828562.1

108. glycerol-3-phosphate acyltransferase (C16:0) (rxn08549_c0), EC 2.3.1.15
   Palmitoyl-ACP + 2 H+ + Glycerol-3-phosphate => 1-hexadecanoyl-sn-glycerol 3-phosphate + ACP  (cytosol)
   Genes: WP_047829616.1

109. isotetradecanoyl-CDPdiacylglycerol:sn-glycerol-3-phosphate 3-phosphatidyltransferase (rxn10261_c0), EC 2.7.8.5
   Glycerol-3-phosphate + CDP-1,2-diisotetradecanoylglycerol <=> Diisotetradecanoylphosphatidylglycerophosphate + CMP  (cytosol)
   Genes: WP_047828562.1

110. Phosphatidylglycerol synthase (n-C12:0) (rxn09108_c0), EC 2.7.8.5
   Glycerol-3-phosphate + CDP-1,2-didodecanoylglycerol <=> Phosphatidylglycerophosphate didodecanoyl + CMP  (cytosol)
   Genes: WP_047828562.1

111. Phosphatidylglycerol synthase (n-C16:1) (rxn09112_c0), EC 2.7.8.5
   Glycerol-3-phosphate + CDP-1,2-dihexadec-9-enoylglycerol <=> Phosphatidylglycerophosphate dihexadec-9-enoyl + CMP  (cytosol)
   Genes: WP_047828562.1

112. 7-methyl-3-hydroxy-octanoyl-ACP hydro-lyase (rxn05390_c0), EC 4.2.1.0
   7-methyl-3-hydroxy-octanoyl-ACP <=> 7-methyl-trans-oct-2-enoyl-ACP + H2O  (cytosol)
   Genes: WP_047831139.1

113. anteisoheptadecanoyl-UDP-glucosyltransferase (monoglucosyl) (rxn10284_c0)
   UDP-glucose + 1,2-Dianteisoheptadecanoyl-sn-glycerol <=> Monoglucosyl-1,2 dianteisoheptadecanoylglycerol + UDP  (cytosol)
   Genes: WP_047831362.1

114. anteisoheptadecanoyl-UDP-glucosyltransferase (diglucosyl) (rxn10275_c0)
   UDP-glucose + Monoglucosyl-1,2 dianteisoheptadecanoylglycerol <=> Diglucosyl-1,2 dianteisoheptadecanoylglycerol + UDP  (cytosol)
   Genes: WP_047831362.1

115. NAD kinase (dTTP) (rxn10060_c0), EC 2.7.1.23
   TTP + NAD => dTDP + NADP + H+  (cytosol)
   Genes: WP_152680930.1

116. palmitoyl-lipoteichoic acid synthesis (n=24), linked, N-acetylglucosamine substituted (rxn10307_c0), EC 2.7.8.-
   24 UDP-N-acetylglucosamine + Palmitoyllipoteichoic acid (n=24), linked, unsubstituted <=> Palmitoyllipoteichoic acid (n=24), linked, N-acetyl-D-glucosamine + 24 UDP  (cytosol)
   Genes: WP_047829073.1

117. methionyl aminopeptidase (rxn12638_c0)
   gly-pro-L + H2O => Glycine + L-Proline  (cytosol)
   Genes: WP_047830805.1 or WP_047829310.1 or WP_047828747.1 or WP_047828276.1 or WP_047830944.1 or WP_047830100.1 or WP_047828276.1 or WP_047830944.1 or WP_047830100.1

118. proline oxidase (rxn13741_c0), EC 1.5.1.2
   L-Proline + Ubiquinone-8 => H+ + 1-Pyrroline-5-carboxylate + Ubiquinol-8  (cytosol)
   Genes: WP_047828542.1

119. (S)-2-methylbutanoyl-CoA:oxygen 2,3-oxidoreductase (rxn02268_c0), EC 1.3.99.2
   2 2-Methylbutyryl-CoA + O2 => 2 Tiglyl-CoA + 2 H2O  (cytosol)
   Genes: WP_047829410.1

120. FACOAL150(anteiso) (rxn05248_c0), EC 6.2.1.3
   fa4 + ATP + CoA => fa4coa + PPi + AMP  (cytosol)
   Genes: WP_053060464.1 or WP_047827858.1 or WP_047827881.1 or WP_047827628.1 or WP_084719744.1 or WP_053060875.1 or WP_053060465.1 or WP_047831596.1 or WP_047830680.1 or WP_047827880.1 or WP_084719742.1 or WP_047831545.1 or WP_047829498.1 or WP_084719885.1 or WP_047829978.1 or WP_047829450.1

121. N-Acetyl-D-glucosamine(anhydrous)N-Acetylmuramyl-tetrapeptide beta -1,4-N-acetylglucosaminidase (rxn08078_c0)
   N-Acetyl-D-glucosamine(anhydrous)N-Acetylmuramyl-tetrapeptide + H2O <=> N-Acetyl-D-glucosamine + 1,6-anhydrous-N-Acetylmuramyl-tetrapeptide  (cytosol)
   Genes: WP_047831736.1

122. anhydrous-N-Acetylmuramyl-tetrapeptide amidase (rxn08124_c0)
   H2O + 1,6-anhydrous-N-Acetylmuramyl-tetrapeptide <=> L-alanine-D-glutamate-meso-2,6-diaminoheptanedioate-D-alanine + 1,6-anhydrous-N-Acetylmuramate  (cytosol)
   Genes: WP_053060919.1 or WP_053060982.1 or WP_152681045.1 or WP_053060672.1 or WP_047828662.1 or WP_047831222.1 or WP_047828347.1 or WP_053060522.1 or WP_053060911.1 or WP_053060915.1 or WP_152681013.1 or WP_053060404.1 or WP_047830541.1 or WP_047830244.1 or WP_047831101.1 or WP_047829147.1

123. N-Acetyl-D-glucosamine(anhydrous)N-Acetylmuramyl-tetrapeptide amidase (rxn08076_c0)
   H2O + N-Acetyl-D-glucosamine(anhydrous)N-Acetylmuramyl-tetrapeptide <=> L-alanine-D-glutamate-meso-2,6-diaminoheptanedioate-D-alanine + N-Acetyl-D-glucosamine(anhydrous)N-Acetylmuramic acid  (cytosol)
   Genes: WP_053060919.1 or WP_053060982.1 or WP_152681045.1 or WP_053060672.1 or WP_047828662.1 or WP_047831222.1 or WP_047828347.1 or WP_053060522.1 or WP_053060911.1 or WP_053060915.1 or WP_152681013.1 or WP_053060404.1 or WP_047830541.1 or WP_047830244.1 or WP_047831101.1 or WP_047829147.1

124. N-Acetyl-D-glucosamine(anhydrous)N-Acetylmuramyl-tripeptide amidase (rxn08073_c0)
   N-Acetyl-D-glucosamine(anhydrous)N-Acetylmuramyl-tripeptide + H2O <=> L-alanine-D-glutamate-meso-2,6-diaminoheptanedioate + N-Acetyl-D-glucosamine(anhydrous)N-Acetylmuramic acid  (cytosol)
   Genes: WP_053060919.1 or WP_053060982.1 or WP_152681045.1 or WP_053060672.1 or WP_047828662.1 or WP_047831222.1 or WP_047828347.1 or WP_053060522.1 or WP_053060911.1 or WP_053060915.1 or WP_152681013.1 or WP_053060404.1 or WP_047830541.1 or WP_047830244.1 or WP_047831101.1 or WP_047829147.1